One subsystem of AGORA2 Bacteroides ovatus ATCC 8483, a genome-scale metabolic model of Bacteroides ovatus ATCC 8483, version 2.01: 25 reactions and 33 genes.

1. 6-phospho-beta-glucosidase, EC 3.2.1.86
   H2O + Salicin 6-phosphate → 2-(Hydroxymethyl)phenol + D-Glucose 6-phosphate  (cytosol)

2. alpha-D-Glucose 6-phosphate ketol-isomerase, EC 5.3.1.9
   D-Glucose 6-phosphate ⇌ beta-D-glucose 6-phosphate  (cytosol)
   Genes: 411476.11.peg.2718

3. beta-D-Glucose 6-phosphate ketol-isomerase, EC 5.3.1.9
   beta-D-glucose 6-phosphate ⇌ D-Fructose 6-phosphate  (cytosol)
   Genes: 411476.11.peg.2718

4. Phosphofructokinase, EC 2.7.1.11
   ATP + D-Fructose 6-phosphate → ADP + D-Fructose 1,6-bisphosphate + H+  (cytosol)
   Genes: 411476.11.1876_22.peg or 411476.11.2161_22.peg

5. Fructose-Bisphosphate Aldolase, EC 4.1.2.13
   D-Fructose 1,6-bisphosphate ⇌ Dihydroxyacetone phosphate + Glyceraldehyde 3-phosphate  (cytosol)
   Genes: 411476.11.3731_4.peg or 411476.11.3788_5.peg

6. Triose-Phosphate Isomerase, EC 5.3.1.1
   Dihydroxyacetone phosphate ⇌ Glyceraldehyde 3-phosphate  (cytosol)
   Genes: 411476.11.1412_45.peg or 411476.11.1413_45.peg

7. Glyceraldehyde-3-Phosphate Dehydrogenase, EC 1.2.1.12, 1.2.1.59
   Glyceraldehyde 3-phosphate + NAD+ + phosphate ⇌ 3-Phospho-D-glyceroyl phosphate + H+ + NADH  (cytosol)
   Genes: 411476.11.4331_11.peg

8. Phosphoglycerate Kinase, EC 2.7.2.3
   3-Phospho-D-glycerate + ATP ⇌ 3-Phospho-D-glyceroyl phosphate + ADP  (cytosol)
   Genes: 411476.11.3768_30.peg

9. Fructose-Bisphosphatase, EC 3.1.3.11
   D-Fructose 1,6-bisphosphate + H2O → D-Fructose 6-phosphate + phosphate  (cytosol)
   Genes: 411476.11.1840_9.peg

10. Pyrophosphate--fructose 6-phosphate 1-phosphotransferase, beta subunit (EC 2.7.1.90)
   D-Fructose 6-phosphate + Diphosphate → D-Fructose 1,6-bisphosphate + H+ + phosphate  (cytosol)
   Genes: 411476.11.1520_26.peg

11. Glucose-6-Phosphate Isomerase, EC 5.3.1.9
   D-Glucose 6-phosphate ⇌ D-Fructose 6-phosphate  (cytosol)
   Genes: 411476.11.2718_27.peg

12. phosphoglucomutase, EC 5.4.2.2
   beta D-Glucose 1-phosphate ⇌ beta-D-glucose 6-phosphate  (cytosol)
   Genes: 411476.11.peg.2715

13. Phosphoglucomutase, EC 5.4.2.2, 5.4.2.5, 5.4.2.8
   D-Glucose 1-phosphate ⇌ D-Glucose 6-phosphate  (cytosol)
   Genes: 411476.11.peg.3656

14. Acetyl Coenzyme A Synthetase, EC 6.2.1.1
   Acetate + ATP + CoA → Acetyl-CoA + AMP + Diphosphate  (cytosol)
   Genes: 411476.11.peg.1320

15. pyruvate dehydrogenase (dihydrolipoamide) reversible, EC 2.3.1.12
   S-Acetyldihydrolipoamide + CoA ⇌ Acetyl-CoA + dihydrolipoamide  (cytosol)
   Genes: 411476.11.peg.1524

16. pyruvate dehydrogenase (dihydrolipoamide dehydrogenase), EC 1.8.1.4
   dihydrolipoamide + NAD+ → H+ + lipoamide + NADH  (cytosol)
   Genes: 411476.11.peg.1522 or 411476.11.peg.2436 or 411476.11.peg.3649

17. alcohol dehydrogenase (ethanol), EC 1.1.1.1, 1.1.1.71
   Ethanol + NAD+ ⇌ Acetaldehyde + H+ + NADH  (cytosol)
   Genes: 411476.11.peg.2882

18. Enolase, EC 4.2.1.11
   D-Glycerate 2-phosphate ⇌ H2O + Phosphoenolpyruvate  (cytosol)
   Genes: 411476.11.4567_3.peg

19. Pyruvate Kinase, EC 2.7.1.40
   ADP + H+ + Phosphoenolpyruvate → ATP + Pyruvate  (cytosol)
   Genes: 411476.11.828_36.peg

20. Pyruvate,phosphate dikinase., EC 2.7.9.1
   ATP + phosphate + Pyruvate → AMP + H+ + Phosphoenolpyruvate + Diphosphate  (cytosol)
   Genes: 411476.11.peg.47

21. aldose 1-epimerase (glucose), reversible, EC 5.1.3.3
   beta D-glucose ⇌ D-glucose  (cytosol)
   Genes: 411476.11.peg.1581 or 411476.11.peg.1585 or 411476.11.peg.2824

22. Hexokinase (D-Glucose:ATP), EC 2.7.1.1, 2.7.1.2
   ATP + D-glucose → ADP + D-Glucose 6-phosphate + H+  (cytosol)
   Genes: 411476.11.peg.2499 or 411476.11.peg.2734 or 411476.11.peg.4656 or 411476.11.peg.541

23. ATPD-glucose 6-phosphotransferase, EC 2.7.1.1
   ATP + beta D-glucose → ADP + beta-D-glucose 6-phosphate + H+  (cytosol)
   Genes: 411476.11.peg.2499 or 411476.11.peg.2734 or 411476.11.peg.4656 or 411476.11.peg.541

24. Phosphofructokinase, EC 2.7.1.11
   ATP + D-Tagatose 6-phosphate → ADP + H+ + D-Tagatose 1,6-biphosphate  (cytosol)
   Genes: 411476.11.peg.1876 or 411476.11.peg.2161

25. Phosphoglycerate Mutase, EC 5.4.2.1, 5.4.2.11, 5.4.2.12
   D-Glycerate 2-phosphate ⇌ 3-Phospho-D-glycerate  (cytosol)
   Genes: 411476.11.3732_33.peg

Genes: 411476.11.peg.1320, 411476.11.peg.2882, 411476.11.4567_3.peg, 411476.11.3731_4.peg, 411476.11.3788_5.peg, 411476.11.1840_9.peg, 411476.11.peg.2718, 411476.11.peg.1581, 411476.11.peg.1585, 411476.11.peg.2824, 411476.11.4331_11.peg, 411476.11.peg.2499, 411476.11.peg.2734, 411476.11.peg.4656, 411476.11.peg.541, 411476.11.peg.1524, 411476.11.peg.1522, 411476.11.peg.2436, 411476.11.peg.3649, 411476.11.1876_22.peg, 411476.11.2161_22.peg, 411476.11.1520_26.peg, 411476.11.peg.1876, 411476.11.peg.2161, 411476.11.2718_27.peg, 411476.11.3768_30.peg, 411476.11.3732_33.peg, 411476.11.peg.3656, 411476.11.peg.2715, 411476.11.peg.47, 411476.11.828_36.peg, 411476.11.1412_45.peg, 411476.11.1413_45.peg

Subsystem: Glycolysis/gluconeogenesis